Inorganic Ion Transport and Metabolism in Phaeobacter gallaeciensis JL2886
Subsystem of EMBL GEMs Phaeobacter gallaeciensis JL2886, a genome-scale metabolic model of Phaeobacter gallaeciensis JL2886. It holds 27 reactions and 18 genes.
The model file names no subsystems; reactions are grouped by the subsystem or pathway that their identifiers have in BiGG, VMH, KEGG or MetaCyc, so a group may be only a fragment of its pathway.

- Arsenate + 2 Reduced glutathione => Arsenite + Oxidized glutathione + H2O in the cytosol. Arsenate reductase (EC 1.20.4.1), encoded by WP_065273352.1.
- Calcium [cytosol] + Sodium [periplasm] <=> Sodium [cytosol] + Calcium [periplasm]. Calcium / sodium antiporter (1:1), encoded by WP_065271248.1.
- H+ [cytosol] + 2 Chloride [periplasm] => 2 Chloride [cytosol] + H+ [periplasm]. Chloride transport out via proton antiport (2:1) (periplasm), encoded by WP_065273060.1.
- Co2+ [cytosol] + H+ [periplasm] => H+ [cytosol] + Co2+ [periplasm]. Cobalt (Co+2) transport out via proton antiport (periplasm), encoded by WP_065271515.1 or WP_065271957.1.
- 4 Cu+ + 4 H+ + O2 => 4 Cu2+ + 2 H2O in the periplasm. Cuprous Oxidase (Cu+1) (EC 1.16.3), encoded by WP_065271443.1.
- Cu2+ [periplasm] => Cu2+ [cytosol]. Copper transport in via permease (no H+), no gene assigned.
- Enterochelin + UDPglucose => H+ + UDP + Enterobactin monoglycosylated in the cytosol. Glycosyl transferase, no gene assigned.
- UDPglucose + Enterobactin monoglycosylated => H+ + UDP + Salmochelin-S4 in the cytosol. Glycosyl transferase, no gene assigned.
- Reduced FMN + Methanesulfonate + O2 => Formaldehyde + FMN + H+ + H2O + Sulfite in the cytosol. FMNH2-dependent monooxygenase (methanesulfonate) (EC 1.14.14.5), no gene assigned.
- Fe2+ [cytosol] + H+ [periplasm] => H+ [cytosol] + Fe2+ [periplasm]. Iron (Fe+2) transport out via proton antiport (periplasm), encoded by WP_065271515.1.
- 4 Fe2+ + 4 H+ + O2 => 4 Fe3+ + 2 H2O in the periplasm. Ferroxidase (EC 1.16.3.1), encoded by WP_065271443.1.
- ATP [cytosol] + H2O [cytosol] + Fe3+ [periplasm] => ADP [cytosol] + Fe3+ [cytosol] + H+ [cytosol] + Phosphate [cytosol]. Iron (III) transport via ABC system (periplasm to cytoplasm) (EC 3.6.3.30), encoded by WP_065271184.1 and WP_065271778.1 and WP_065271780.1.
- ATP [cytosol] + H2O [cytosol] + Magnesium [periplasm] => ADP [cytosol] + H+ [cytosol] + Magnesium [cytosol] + Phosphate [cytosol]. Magnesium (Mg+2) ABC transporter (ubtake, periplasm) (EC 3.6.3.2), encoded by WP_082996157.1.
- Mn2+ [cytosol] + H+ [periplasm] => H+ [cytosol] + Mn2+ [periplasm]. Manganese (Mn+2) transport out via proton antiport (periplasm), encoded by WP_065271515.1 or WP_065271957.1.
- ATP [cytosol] + H2O [cytosol] + Molybdate [periplasm] => ADP [cytosol] + H+ [cytosol] + Molybdate [cytosol] + Phosphate [cytosol]. Molybdate transport via ABC system (periplasm) (EC 3.6.3.29), no gene assigned.
- Sodium [cytosol] + H+ [periplasm] => H+ [cytosol] + Sodium [periplasm]. Sodium transport out via proton antiport (cytoplasm to periplasm), encoded by WP_065270238.1 or WP_065270759.1 or WP_065273292.1.
- Ammonium [periplasm] <=> Ammonium [cytosol]. Ammonia reversible transport (periplasm), encoded by WP_065270219.1 (can also be spontaneous).
- Nickel [cytosol] + H+ [periplasm] => H+ [cytosol] + Nickel [periplasm]. Nickle (Ni+2) transport out via proton antiport (periplasm), encoded by WP_065271515.1 or WP_065271957.1.
- O2 [periplasm] <=> O2 [cytosol]. O2 transport via diffusion (periplasm), spontaneous (no gene).
- H+ [periplasm] + Salmochelin-S4 [periplasm] => H+ [cytosol] + Salmochelin-S4 [extracellular space]. Salmochelin S4 transport secretion periplasm, no gene assigned.
- H+ [periplasm] + Sulfate [periplasm] => H+ [cytosol] + Sulfate [cytosol]. Sulfate transport in via proton symport (periplasm to cytoplasm), no gene assigned.
- Cadmium [cytosol] + H+ [periplasm] => H+ [cytosol] + Cadmium [periplasm]. Cadmium (Cd+2) transport out via proton antiport (periplasm), encoded by WP_065271515.1 or WP_065271957.1.
- Cadmium [periplasm] => Cadmium [cytosol]. Cadmium (+2) transport in via permease (no H+), no gene assigned.
- H+ [periplasm] + Potassium [periplasm] => H+ [cytosol] + Potassium [cytosol]. Potassium transport in via proton symport (periplasm), encoded by WP_065270227.1 or WP_065270239.1 or (WP_065270227.1 and WP_065270831.1).
- Potassium [cytosol] + H+ [periplasm] => H+ [cytosol] + Potassium [periplasm]. Potassium transport out via proton antiport (periplasm), encoded by WP_065270238.1 or WP_065270759.1 or WP_065272985.1 or WP_065273292.1.
- Zinc [cytosol] + H+ [periplasm] => H+ [cytosol] + Zinc [periplasm]. Zinc (Zn+2) transport out via proton antiport (periplasm), encoded by WP_065271515.1 or WP_065271957.1.
- Zinc [periplasm] => Zinc [cytosol]. Zinc transport in via permease (no H+), no gene assigned.